trehalose biosynthesis IV in an organism or community that the file does not name
Subsystem of R_gnavus (DriesClose/Validation-PaRMMoSaHN), a genome-scale metabolic model of an organism or community that the file does not name. It holds 3 reactions and 1 gene.

1. Maltose alpha-D-glucosylmutase, EC 5.4.99.16
   Maltose <=> TRHL  (cytosol)
   Genes: BPNJPA_01000

2. Maltose alpha-D-glucosylmutase, EC 5.4.99.16
   alpha-Maltose <=> TRHL  (cytosol)
   Genes: BPNJPA_01000

3. Maltose alpha-D-glucosylmutase, EC 5.4.99.16
   beta-Maltose <=> TRHL  (cytosol)
   Genes: BPNJPA_01000